One subsystem of Enterobacter-Hormaechei (paromita98/RECONSTRUCTION-OF-GENOME-SCALE-METABOLIC-MODEL), a genome-scale metabolic model of Enterobacter hormaechei: 3 reactions and 1 gene.

- ATP + Pantetheine → H+ + ADP + Phosphopantetheine in the cytosol. ATP:pantothenate 4'-phosphotransferase (EC 2.7.1.33), encoded by NZ_CP035385_1_243853_242906. KEGG R02971; MetaNetX MNXR95885.
- ATP + N-Pantothenoylcysteine → H+ + ADP + (R)-4'-Phosphopantothenoyl-L-cysteine in the cytosol. ATP:pantothenate 4'-phosphotransferase (EC 2.7.1.33), encoded by NZ_CP035385_1_243853_242906. KEGG R04391; MetaNetX MNXR95866.
- ATP + PAN → H+ + ADP + 4-phosphopantothenate in the cytosol. ATP:pantothenate 4'-phosphotransferase (EC 2.7.1.33), encoded by NZ_CP035385_1_243853_242906. KEGG R03018; MetaNetX MNXR103050.

Subsystem: phosphopantothenate biosynthesis II